Starch and sucrose metabolism in Polaromonas sp. (strain JS666 / ATCC BAA-500)
Subsystem of Path2Models BMID000000141774, a genome-scale metabolic model of Polaromonas sp. (strain JS666 / ATCC BAA-500). It holds 10 reactions and 11 genes.
The model assigns no subsystems; reactions are grouped by the KEGG pathway of their KEGG reaction, so a group may be only a fragment of its pathway. Arrows are two-way because the pipeline did not curate directions.

- beta-D-fructofuranose 6-phosphate(2-) <=> alpha-D-glucose 6-phosphate(2-) in the intracellular. alpha-D-Glucose 6-phosphate ketol-isomerase (EC 5.3.1.9), encoded by Bpro_0753 or MetaCyc_GHI4_1474_MONOMER.
- H(+) + alpha-D-glucose 6-phosphate(2-) + ADP <=> ATP + alpha-D-glucose in the intracellular. ATP:alpha-D-glucose 6-phosphotransferase (EC 2.7.1.1, 2.7.1.2), encoded by Bpro_4084.
- H2O + alpha-D-glucose 6-phosphate(2-) <=> phosphate + alpha-D-glucose in the intracellular. alpha-D-Glucose 6-phosphate phosphohydrolase (EC 3.1.3.9), encoded by Bpro_4084.
- H(+) + UDP + alpha,alpha-trehalose 6-phosphate(2-) <=> alpha-D-glucose 6-phosphate(2-) + UDP-D-glucose(2-) in the intracellular. UDPglucose:D-glucose-6-phosphate 1-alpha-D-glucosyltransferase (EC 2.4.1.15), encoded by Bpro_3918 or MetaCyc_GHI4_4636_MONOMER.
- alpha-D-glucose 6-phosphate(2-) <=> alpha-D-glucose 1-phosphate(2-) in the intracellular. alpha-D-Glucose 1-phosphate 1,6-phosphomutase (EC 5.4.2.10, 5.4.2.2, 5.4.2.5, 5.4.2.6, 5.4.2.8), no gene assigned.
- H(+) + diphosphate(3-) + UDP-D-glucose(2-) <=> H(+) + UTP (3-) + alpha-D-glucose 1-phosphate(2-) in the intracellular. UTP:alpha-D-glucose-1-phosphate uridylyltransferase (EC 2.7.7.9), encoded by Bpro_3723 or MetaCyc_GHI4_4442_MONOMER.
- H(+) + diphosphate(3-) + CDP-D-glucose(2-) <=> H(+) + CTP(3-) + alpha-D-glucose 1-phosphate(2-) in the intracellular. CTP:alpha-D-glucose-1-phosphate cytidylyltransferase (EC 2.7.7.33), encoded by Bpro_4009.
- H(+) + ADP + beta-D-fructofuranose 6-phosphate(2-) <=> beta-D-fructofuranose + ATP in the intracellular. ATP:D-fructose 6-phosphotransferase (EC 2.7.1.1, 2.7.1.4), encoded by Bpro_3202.
- H2O + alpha,alpha-trehalose 6-phosphate(2-) <=> alpha,alpha-trehalose + phosphate in the intracellular. Trehalose-6-phosphate phosphohydrolase (EC 3.1.3.12), encoded by Bpro_3915 or MetaCyc_GHI4_4633_MONOMER.
- beta-D-glucose 1-phosphate(2-) <=> beta-D-glucose 6-phosphate(2-) in the intracellular. beta-D-Glucose 1-phosphate 1,6-phosphomutase (EC 5.4.2.6), no gene assigned.